AGORA2 Streptococcus agalactiae CCUG 44050: Purine catabolism
Organism: Streptococcus agalactiae CCUG 44050
14 reactions and 17 genes.

1. 5aizc decarboxylase (5AIZCDC), EC 4.1.1.21
   5-amino-1-(5-phospho-D-ribosyl)imidazole-4-carboxylate + proton → 5-amino-1-(5-phospho-D-ribosyl)imidazole + Carbon dioxide  (cytosol)
   Genes: (SAG0068_RS115900 and SAG0068_RS115895) or SAG0068_RS115895 or SAG0068_RS115900
   MetaNetX MNXR81638

2. 5-Hydroxyisourate amidohydrolase (5HISAH)
   5-Hydroxyisourate + Water ⇌ 5-Hydroxy-2-oxo-4-ureido-2,5-dihydro-1H-imidazole-5-carboxylate + proton  (cytosol)
   Genes: SAG0068_RS113620 or QOR44_RS05240

3. Adenosine Deaminase (ADA), EC 3.5.4.4
   Adenosine + Water + proton → Inosine + Ammonium  (cytosol)
   Genes: WP_000189639.1 or SAG0068_RS117710
   Rhea 24411; KEGG R01560; MetaNetX MNXR95432

4. Purine-Nucleoside Phosphorylase (Inosine) (PUNP5), EC 2.4.2.1, 2.4.2.15
   Inosine + hydrogenphosphate ⇌ Hypoxanthine + alpha-D-Ribose 1-phosphate  (cytosol)
   Genes: (SAG0068_RS118425 or SAG0068_RS118435) or (WP_000173387.1 or deoD or WP_001866071.1)
   Rhea 27649; KEGG R01863; MetaNetX MNXR103347

5. Purine-Nucleoside Phosphorylase (Deoxyinosine) (PUNP6), EC 2.4.2.1, 2.4.2.4
   Deoxyinosine + hydrogenphosphate ⇌ 2-Deoxy-D-ribose 1-phosphate + Hypoxanthine  (cytosol)
   Genes: (SAG0068_RS118435 or SAG0068_RS118425) or (WP_001866071.1 or WP_000173387.1 or deoD)
   Rhea 27753; KEGG R02748; MetaNetX MNXR103348

6. Purine-Nucleoside Phosphorylase (Deoxyadenosine) (PUNP2), EC 2.4.2.1
   2-deoxyadenosine + hydrogenphosphate ⇌ 2-Deoxy-D-ribose 1-phosphate + Adenine  (cytosol)
   Genes: (SAG0068_RS118435 or SAG0068_RS118425) or (WP_000173387.1 or deoD or WP_001866071.1)
   Rhea 27745; KEGG R02557; MetaNetX MNXR103344

7. Purine-Nucleoside Phosphorylase (Deoxyguanosine) (PUNP4), EC 2.4.2.1, 2.4.2.4
   Deoxyguanosine + hydrogenphosphate ⇌ 2-Deoxy-D-ribose 1-phosphate + Guanine  (cytosol)
   Genes: (SAG0068_RS118435 or SAG0068_RS118425) or (WP_000173387.1 or deoD or WP_001866071.1)
   Rhea 27741; KEGG R01969; MetaNetX MNXR103346

8. Guanine Deaminase (GUAD), EC 3.5.4.3
   Guanine + Water + proton → Ammonium + Xanthine  (cytosol)
   Genes: SAG0068_RS117710 or WP_000189639.1
   Rhea 14668; KEGG R01676; MetaNetX MNXR100464

9. Xanthine hydrolysis (XNTHNH)
   Water + Xanthine ⇌ 5-Ureido-4-imidazole carboxylate + proton  (cytosol)
   Genes: SAG0068_RS112320

10. xanthine phosphoribosyltransferase (XPPT), EC 2.4.2.22, 2.4.2.8
   5-Phospho-alpha-D-ribose 1-diphosphate + Xanthine → Diphosphate + Xanthosine 5-phosphate  (cytosol)
   Genes: (SAG0068_RS118195 or hpt) or (SAG0068_RS118915 or QOR44_RS05425)
   KEGG R02142; MetaNetX MNXR105243

11. Purine-Nucleoside Phosphorylase (Guanosine) (PUNP3), EC 2.4.2.1, 2.4.2.15
   Guanosine + hydrogenphosphate ⇌ Guanine + alpha-D-Ribose 1-phosphate  (cytosol)
   Genes: (SAG0068_RS118435 or SAG0068_RS118425) or (WP_000173387.1 or deoD or WP_001866071.1)
   Rhea 13236; KEGG R02147; MetaNetX MNXR103345

12. Purine nucleoside:orthophosphate ribosyltransferase (PNSDOPRT)
   Nebularine + hydrogenphosphate ⇌ Purine + alpha-D-Ribose 1-phosphate  (cytosol)
   Genes: deoD or WP_000173387.1 or WP_001866071.1

13. N-Formiminoglycine hydroxylase (FGLYH)
   N-Formimidoylglycine ⇌ 4-Imidazolone + Water + proton  (cytosol)
   Genes: SAG0068_RS112320

14. 5-Nucleotidase (IMP) (NTD11), EC 3.1.3.5, 3.1.3.99
   Water + IMP → Inosine + hydrogenphosphate  (cytosol)
   Genes: SAG0068_RS115450
   Rhea 27721; KEGG R01126; MetaNetX MNXR102030

Genes: SAG0068_RS115900, SAG0068_RS115895, SAG0068_RS113620, QOR44_RS05240, WP_000189639.1, SAG0068_RS117710, SAG0068_RS112320, SAG0068_RS115450, deoD, WP_000173387.1, WP_001866071.1, SAG0068_RS118435, SAG0068_RS118425, SAG0068_RS118195, hpt, SAG0068_RS118915, QOR44_RS05425